superpathway of chorismate metabolism in Buchnera aphidicola str. Ua (Uroleucon ambrosiae)
Subsystem of KBase model GCF_000225465.1, a genome-scale metabolic model of Buchnera aphidicola str. Ua (Uroleucon ambrosiae). It holds 3 reactions.
The model file names no subsystems; reactions are grouped by the subsystem or pathway that their identifiers have in BiGG, VMH, KEGG or MetaCyc, so a group may be only a fragment of its pathway.

1. GTP 7,8-8,9-dihydrolase, EC 3.5.4.16
   H2O + GTP → Formate + H+ + 7,8-Dihydroneopterin 3'-triphosphate  (cytosol)

2. 1,4-dihydroxy-2-naphthoate octaprenyltransferase, EC 2.5.1.74
   1-4-Dihydroxy-2-naphthoate + Farnesylfarnesylgeraniol → CO2 + PPi + 2-Demethylmenaquinol 8  (cytosol)

3. S-adenosylmethione:2-demthylmenaquinole methyltransferase (menaquinone 8), EC 2.1.1.163
   S-Adenosyl-L-methionine + 2-Demethylmenaquinol 8 → S-Adenosyl-homocysteine + H+ + Menaquinol 8  (cytosol)